Lactobacillus plantarum FMNP01 (Tjmoutinho/Lactobacillus): One carbon pool by folate
Organism: Lactiplantibacillus plantarum
11 reactions and 7 genes.
The model file names no subsystems; reactions are grouped by the subsystem or pathway that their identifiers have in BiGG, VMH, KEGG or MetaCyc, so a group may be only a fragment of its pathway.

1. 5-methyltetrahydrofolate:NADP+ oxidoreductase, EC 1.5.1.20
   NADP + 5-Methyltetrahydrofolate <-> NADPH + H+ + 5-10-Methylenetetrahydrofolate  (cytosol)
   Genes: 1590__SBML_DOTJSBML_DOT__peg_._2212

2. 5,10-methylenetetrahydrofolate:NADP+ oxidoreductase, EC 1.5.1.5
   NADP + 5-10-Methylenetetrahydrofolate <-> NADPH + 5-10-Methenyltetrahydrofolate  (cytosol)
   Genes: 1590__SBML_DOTJSBML_DOT__peg_._2042 and 1590__SBML_DOTJSBML_DOT__peg_._2042

3. 5,10-Methenyltetrahydrofolate 5-hydrolase(decyclizing), EC 3.5.4.9
   H2O + 5-10-Methenyltetrahydrofolate <-> H+ + 10-Formyltetrahydrofolate  (cytosol)
   Genes: 1590__SBML_DOTJSBML_DOT__peg_._1885 or (1590__SBML_DOTJSBML_DOT__peg_._2042 and 1590__SBML_DOTJSBML_DOT__peg_._2042)

4. Formate:tetrahydrofolate ligase (ADP-forming), EC 6.3.4.3
   ATP + Formate + Tetrahydrofolate <-> ADP + Phosphate + 10-Formyltetrahydrofolate  (cytosol)
   Genes: 1590__SBML_DOTJSBML_DOT__peg_._1885

5. rxn03005, EC 2.1.2.2
   2 H+ + Tetrahydrofolate + N-Formyl-GAR <-> H2O + 5-10-Methenyltetrahydrofolate + GAR  (cytosol)
   Genes: 1590__SBML_DOTJSBML_DOT__peg_._1063

6. S-Aminomethyldihydrolipoylprotein:(6S)-tetrahydrofolate aminomethyltransferase (ammonia-forming), EC 2.1.2.10
   H2O + 5-10-Methenyltetrahydrofolate <-> H+ + 5-Formyltetrahydrofolate  (cytosol)
   Genes: 1590__SBML_DOTJSBML_DOT__peg_._1063

7. 5-Formyltetrahydrofolate:L-glutamate N-formiminotransferase, EC 2.1.2.5
   L-Glutamate + 5-Formyltetrahydrofolate <-> H+ + Tetrahydrofolate + N-Formyl-L-glutamate  (cytosol)
   Genes: 1590__SBML_DOTJSBML_DOT__peg_._2026

8. 5,6,7,8-Tetrahydrofolate:NADP+ oxidoreductase, EC 1.5.1.3
   NADP + Tetrahydrofolate <-> NADPH + H+ + Dihydrofolate  (cytosol)
   Genes: 1590__SBML_DOTJSBML_DOT__peg_._1808

9. Dihydrofolate:NADP+ oxidoreductase, EC 1.5.1.3
   NADP + Dihydrofolate <-> NADPH + H+ + Folate  (cytosol)
   Genes: 1590__SBML_DOTJSBML_DOT__peg_._1808

10. 5-Formyltetrahydrofolate cyclo-ligase (ADP-forming), EC 6.3.3.2
   ATP + 5-Formyltetrahydrofolate -> ADP + Phosphate + 5-10-Methenyltetrahydrofolate  (cytosol)
   Genes: 1590__SBML_DOTJSBML_DOT__peg_._2068

11. 5-methyltetrahydrofolate:NAD+ oxidoreductase, EC 1.5.1.20
   NAD + 5-Methyltetrahydrofolate <-> NADH + H+ + 5-10-Methylenetetrahydrofolate  (cytosol)
   Genes: 1590__SBML_DOTJSBML_DOT__peg_._2212

Genes: 1590__SBML_DOTJSBML_DOT__peg_._2212, 1590__SBML_DOTJSBML_DOT__peg_._2042, 1590__SBML_DOTJSBML_DOT__peg_._2026, 1590__SBML_DOTJSBML_DOT__peg_._1885, 1590__SBML_DOTJSBML_DOT__peg_._2068, 1590__SBML_DOTJSBML_DOT__peg_._1063, 1590__SBML_DOTJSBML_DOT__peg_._1808